Chitinophagaceae (asaldivar93/cobra): Reactions with no subsystem (part 6 of 6)
Organism: an organism or community that the file does not name
1223 reactions and 2763 genes.

- Acetyl-CoA + a [carboxyl-carrier protein dimer]-N6-carboxybiotinyl-L-lysine ⇌ Malonyl-CoA + a [biotin carboxyl-carrier-protein dimer]-N6-biotinyl-L-lysine in the cytosol. _RXN0_5055_Chae, encoded by HS05598 or HS01211 or G185E-7559 or G185E-6463 or G-10369 or G-10368 or G-10367 or G-15073 or G-15074 or G-10474 or G-10475 or G-10476 or AT2G38040 or ATCG00500 or EG10217 or EG11647.
- a [biotin carboxyl-carrier-protein dimer]-N6-biotinyl-L-lysine + Bicarbonate + ATP → Phosphate + a [carboxyl-carrier protein dimer]-N6-carboxybiotinyl-L-lysine + ADP + PROTON cy in the cytosol. _BIOTIN_CARBOXYL_RXN_Chae, encoded by HS05598 or HS01211 or G-10369 or G-10368 or G-10367 or G-15076 or G-10474 or G-10475 or G-10476 or AT5G35360 or EG10276.
- L-Serine + Acetyl-CoA ⇌ O-Acetyl-L-serine + CoA in the cytosol. _SERINE_O_ACETTRAN_RXN_Chae, encoded by AT3G13110 or AT1G55920 or AT5G56760 or G-16007 or EG10187.
- CPD0-1082 + H2O ⇌ (2S,6R)-2-azaniumyl-6-{[(4R)-4-{[(2S)-2-azaniumylpropanoyl]amino}-4-carboxylatobutanoyl]amino}heptanedioate + D-Alanine in the cytosol. _RXN0_5227_Chae, encoded by G-55110 or G7147 or G6621.
- ATP + D-Alanine + D-alanine-carrier-protein ⇌ D-Ala-DltC + AMP + Diphosphate in the cytosol. _RXN_18014_Chae, encoded by G-44720 or G-44690 or BSU38500 or G-44671 or G-63040.
- UDP-N-acetyl-D-glucosamine → UDP-2-acetamido-2,6-dideoxy-alpha-D-xylo-hex-4-ulose + H2O in the cytosol. _RXN_13252_Chae, encoded by G-15102 or G-15121 or G-17659 or G-54972.
- UDP-N-acetyl-D-glucosamine → UDP-2-acetamido-2,6-dideoxy-beta-L-arabino-hex-4-ulose + H2O in the cytosol. _RXN_9998_Chae, encoded by HP0840 or G-17655 or G-17668 or G-44216.
- UDP-2-acetamido-2,6-dideoxy-beta-L-arabino-hex-4-ulose ⇌ UDP-2-acetamido-2,6-dideoxy-beta-L-lyxo-hex-4-ulose in the cytosol. _RXN_14759_Chae, encoded by G-17656 or G-17663.
- 0.0001 Undecaprenyl-diphospho-N-acetylmuramoyl-L-alanyl-D-glutamyl-meso-2,6-diaminopimeloyl-D-alanyl-D-alanine [cytosol] + 7.6753e-06 CPD-17985 [periplasm] + 7.6753e-06 CPD0-2579 [periplasm] + 7.6753e-06 CPD-17986 [periplasm] + 7.6753e-06 CPD-18809 [periplasm] + 7.6753e-06 CPD-17987 [periplasm] + 7.6753e-06 CPD-17988 [periplasm] + 1.6735e-06 Gro-P-Teichoic-peptidoglycan [periplasm] → Peptidoglycan [cytosol]. _BM_Peptidoglycan_Chae, no gene assigned.
- ATP + GMP ⇌ ADP + GDP in the cytosol. _GUANYL_KIN_RXN_Chae, encoded by HS07104 or AT2G41880 or YDR454C or EG10965.
- GDP-4-dehydro-6-deoxy-D-mannose ⇌ GDP-4-dehydro-beta-L-fucose in the cytosol. _FCLEPIM_RXN_Chae, encoded by AT1G73250 or EG11788.
- 1-deoxy-1-(N6-lysino)-D-fructose + ATP → 4-Phospho-L-aspartate + ADP in the cytosol. _ASPARTATEKIN_RXN_Chae, encoded by G-55014 or G-4962 or G-4961 or G-5062 or G-5061 or G-5063 or AT3G02020 or G-58240 or BSU16760 or EG10590 or EG10998 or EG10550.
- 1-deoxy-1-(N6-lysino)-D-fructose + O2 → PROTON cy + Iminoaspartate + Hydrogen peroxide in the cytosol. _L_ASPARTATE_OXID_RXN_Chae, encoded by AT5G14760 or EG10631.
- Dihydroxyacetone phosphate + Iminoaspartate → Phosphate + Quinolinate + 2 H2O in the cytosol. _QUINOLINATE_SYNTHA_RXN_Chae, encoded by AT5G50210 or EG10630.
- TRNA(Asp) + 1-deoxy-1-(N6-lysino)-D-fructose + ATP ⇌ L-Aspartyl-tRNA(Asp) + Diphosphate + AMP in the cytosol. _ASPARTATE__TRNA_LIGASE_RXN_Chae, encoded by G-10740 or G-10741 or EG10097.
- 1-deoxy-1-(N6-lysino)-D-fructose ⇌ Asp D in the cytosol. _ASPARTATE_RACEMASE_RXN_Chae, encoded by G-11869.
- TRNA(Phe) + L-Phenylalanine + ATP ⇌ L-Phenylalanyl-tRNA(Phe) + Diphosphate + AMP in the cytosol. _PHENYLALANINE__TRNA_LIGASE_RXN_Chae, encoded by EG10710 or EG10709.
- TRNA(Val) + L-Valine + ATP ⇌ L-Valyl-tRNA(Val) + Diphosphate + AMP in the cytosol. _VALINE__TRNA_LIGASE_RXN_Chae, encoded by EG11067.
- L-Cysteate + H2O → Sulfite + Pyruvate + Ammonia + PROTON cy in the cytosol. _44125_RXN_Chae, encoded by G-12196 or G-12230.
- C78-alpha-mycolate-pks13 + CPD1G-69 ⇌ 6-O-mycolyl-beta-D-mannopyranosyl-1-phosphoheptaprenol + PKS13 in the cytosol. _RXN1G_288_Chae, encoded by G185E-8098.
- 6-O-mycolyl-beta-D-mannopyranosyl-1-phosphoheptaprenol + Alpha,alpha'-Trehalose 6-phosphate ⇌ 6'-O-mycolyltrehalose-6'phosphate + CPD1G-69 in the cytosol. _RXN1G_807_Chae, encoded by G185E-5399.
- 6-O-trans-keto-mycolyl-beta-D-mannopyranosyl-1-phosphoheptaprenol + Alpha,alpha'-Trehalose 6-phosphate ⇌ 6-O-trans-keto-mycolyl-trehalose 6-phosphate + CPD1G-69 in the cytosol. _RXN1G_811_Chae, encoded by G185E-5399.
- 6-O-cis-keto-mycolyl-beta-D-mannopyranosyl-1-phosphoheptaprenol + Alpha,alpha'-Trehalose 6-phosphate ⇌ 6-O-cis-keto-mycolyl-trehalose 6-phosphate + CPD1G-69 in the cytosol. _RXN1G_810_Chae, encoded by G185E-5399.
- 6-O-trans-methoxy-mycolyl-beta-D-mannopyranosyl-1-phosphoheptaprenol + Alpha,alpha'-Trehalose 6-phosphate ⇌ 6-O-trans-methoxy-mycolyl-trehalose 6-phosphate + CPD1G-69 in the cytosol. _RXN1G_809_Chae, encoded by G185E-5399.
- 6-O-cis-methoxy-mycolyl-beta-D-mannopyranosyl-1-phosphoheptaprenol + Alpha,alpha'-Trehalose 6-phosphate ⇌ 6-O-cis-methoxy-mycolyl-trehalose 6-phosphate + CPD1G-69 in the cytosol. _RXN1G_808_Chae, encoded by G185E-5399.
- C87-trans-keto-mycolate-pks13 + CPD1G-69 ⇌ 6-O-trans-keto-mycolyl-beta-D-mannopyranosyl-1-phosphoheptaprenol + PKS13 in the cytosol. _RXN1G_292_Chae, encoded by G185E-8098.
- C86-cis-keto-mycolate-pks13 + CPD1G-69 ⇌ 6-O-cis-keto-mycolyl-beta-D-mannopyranosyl-1-phosphoheptaprenol + PKS13 in the cytosol. _RXN1G_291_Chae, encoded by G185E-8098.
- C86-trans-methoxy-mycolate-pks13 + CPD1G-69 ⇌ 6-O-trans-methoxy-mycolyl-beta-D-mannopyranosyl-1-phosphoheptaprenol + PKS13 in the cytosol. _RXN1G_290_Chae, encoded by G185E-8098.
- C85-cis-methoxy-mycolate-pks13 + CPD1G-69 ⇌ 6-O-cis-methoxy-mycolyl-beta-D-mannopyranosyl-1-phosphoheptaprenol + PKS13 in the cytosol. _RXN1G_289_Chae, encoded by G185E-8098.
- 6-O-cis-methoxy-mycolyl-trehalose 6-phosphate + H2O → CPD1G-1345 + Phosphate in the cytosol. _RXN1G_1436_Chae, encoded by G185E-6208 or G185E-7677.
- Mycobacterial-Arabinogalactans + CPD1G-1345 ⇌ arabinogalactan-cis-methoxy-mycolate + (Glc)2 in the cytosol. _RXN1G_1634_Chae, encoded by G185E-8100 or G185E-6081 or G185E-4246.
- Mycobacterial-Arabinogalactans + CPD1G-1354 ⇌ arabinogalactan-trans-keto-mycolate + (Glc)2 in the cytosol. _RXN1G_1637_Chae, encoded by G185E-8100 or G185E-6081 or G185E-4246.
- Mycobacterial-Arabinogalactans + CPD1G-1353 ⇌ arabinogalactan-cis-keto-mycolate + (Glc)2 in the cytosol. _RXN1G_1636_Chae, encoded by G185E-8100 or G185E-6081 or G185E-4246.
- Mycobacterial-Arabinogalactans + CPD1G-1346 ⇌ arabinogalactan-trans-methoxy-mycolate + (Glc)2 in the cytosol. _RXN1G_1635_Chae, encoded by G185E-8100 or G185E-6081 or G185E-4246.
- Mycobacterial-Arabinogalactans + CPD1G-1344 ⇌ CPD1G-1531 + (Glc)2 in the cytosol. _RXN1G_1633_Chae, encoded by G185E-8100 or G185E-6081 or G185E-4246.
- CPD1G-855 + (Glc)2 → 2 CPD1G-1354 in the cytosol. _RXN1G_1152_Chae, encoded by G185E-8100 or G185E-6081 or G185E-4246.
- 6-O-trans-methoxy-mycolyl-trehalose 6-phosphate + H2O → CPD1G-1346 + Phosphate in the cytosol. _RXN1G_1437_Chae, encoded by G185E-6208 or G185E-7677.
- 6-O-cis-keto-mycolyl-trehalose 6-phosphate + H2O → CPD1G-1353 + Phosphate in the cytosol. _RXN1G_1438_Chae, encoded by G185E-6208 or G185E-7677.
- 6-O-trans-keto-mycolyl-trehalose 6-phosphate + H2O → CPD1G-1354 + Phosphate in the cytosol. _RXN1G_1439_Chae, encoded by G185E-6208 or G185E-7677.
- 6'-O-mycolyltrehalose-6'phosphate + H2O → CPD1G-1344 + Phosphate in the cytosol. _RXN1G_1435_Chae, encoded by G185E-6208 or G185E-7677.
- 2 CPD1G-1344 → 6-O-[(11E)-3-hydroxy-2-tetradecyloctadec-11-enoyl]-alpha-D-glucopyranosyl 6-O-[(11E)-3-hydroxy-2-tetradecyloctadec-11-enoyl]-alpha-D-glucopyranoside + (Glc)2 in the cytosol. _RXN1G_874_Chae, encoded by G185E-8100 or G185E-6081 or G185E-4246.
- a trans-delta20-39-oxo-40-methyl-C60:1-[acp] ⇌ a trans-keto-C61-meroacyl-[acp] in the cytosol. _RXN1G_3667_Chae, encoded by G185E-4635.
- 4-Hydroxyphenylacetaldehyde + NAD+ + H2O → 2 PROTON cy + NADH + 4 Hydroxyphenylacetic acid in the cytosol. _12153_RXN_Chae, encoded by G-17925.
- 4 Hydroxyphenylacetic acid + O2 + FADH2 → PROTON cy + 3-4-Dihydroxyphenylacetate + H2O + FAD in the cytosol. _RXN_8505_Chae, encoded by G-2001.
- O2 + 3-4-Dihydroxyphenylacetate → PROTON cy + trans,cis-5-Carboxymethyl-2-hydroxymuconate semialdehyde in the cytosol. _1131115_RXN_Chae, encoded by G-2003 or G-9767.
- trans,cis-5-Carboxymethyl-2-hydroxymuconate semialdehyde + NAD+ + H2O → 2 PROTON cy + 5-Carboxymethyl-2-hydroxymuconate + NADH in the cytosol. _CHMS_DEHYDROGENASE_RXN_Chae, encoded by G-2004.
- 5-Carboxymethyl-2-hydroxymuconate ⇌ (2R,3E)-5-oxopent-3-ene-1,2,5-tricarboxylate in the cytosol. _53310_RXN_Chae, encoded by G-2005.
- 5'-Deoxyadenosine + H2O → 5'-deoxyribose + Adenine in the cytosol. _RXN0_6550_Chae, encoded by G-80672 or EG11090.
- (S)-S-adenosyl-L-methionine + 6-[(4R,5R)-2-oxo-5-(sulfanylmethyl)imidazolidin-4-yl]hexanoic acid → Biotin + 5'-Deoxyadenosine + L-Methionine + PROTON cy in the cytosol. _RXN_17473_Chae, encoded by G-80657 or G-301 or AT2G43360 or EG10118.
- a [biotin carboxyl-carrier protein]-L-lysine + Biotin + ATP → Diphosphate + AMP + a [biotin carboxyl-carrier protein]-N6-biotinyl-L-lysine + PROTON cy in the cytosol. _BIOTINLIG_RXN_Chae, encoded by AT2G25710 or EG10123.
- 2 a [biotin carboxyl-carrier protein]-N6-biotinyl-L-lysine → a [biotin carboxyl-carrier-protein dimer]-N6-biotinyl-L-lysine in the cytosol. _RXN_7101_Chae, no gene assigned.
- TRNA(Gly) + Glycine + ATP ⇌ Glycyl-tRNA(Gly) + Diphosphate + AMP in the cytosol. _GLYCINE__TRNA_LIGASE_RXN_Chae, encoded by EG10409 or EG10410.
- Glycine + O2 → Dehydroglycine + Hydrogen peroxide + PROTON cy in the cytosol. _RXN_12614_Chae, encoded by BSU11670.
- Dehydroglycine + 1-deoxy-D-xylulose 5-phosphate + Thiocarboxyadenylated-ThiS-Proteins ⇌ (2R,5Z)-4-methyl-5-[2-(phosphonatooxy)ethylidene]-2,5-dihydro-1,3-thiazole-2-carboxylate + Thi-S + 2 H2O in the cytosol. _THIAZOLSYN2_RXN_Chae, encoded by BSU11690 or EG11589.
- TRNA(His) + L-Histidine + ATP ⇌ L-Histidyl-tRNA(His) + Diphosphate + AMP in the cytosol. _HISTIDINE__TRNA_LIGASE_RXN_Chae, encoded by EG10453.
- Xanthosine + Phosphate ⇌ Xanthine + Alpha-D-Ribose 1-phosphate in the cytosol. _XANTHOSINEPHOSPHORY_RXN_Chae, encoded by HS02151 or G85 or EG12159.
- Alpha-D-Ribose 1-phosphate ⇌ D-Ribose 5-phosphate in the cytosol. _PPENTOMUT_RXN_Chae, encoded by HS09924 or EG10220.
- Alpha-D-Ribose 1-phosphate + ATP → ADP + 1,5-di-O-phosphonato-alpha-D-ribofuranose + PROTON cy in the cytosol. _RXN0_1402_Chae, no gene assigned.
- Nicotinate + 5-Phospho-alpha-D-ribose 1-diphosphate + ATP + H2O → Nicotinate D-ribonucleotide + Diphosphate + ADP + Phosphate in the cytosol. _NICOTINATEPRIBOSYLTRANS_RXN_Chae, encoded by YOR209C or EG10742.
- Amylotriose + H2O → Maltose + D-Glucose in the cytosol. _RXN0_5183_Chae, encoded by EG10565.
- Amylotriose + Maltose → Maltotetraose + D-Glucose in the cytosol. _AMYLOMALT_RXN_Chae, encoded by AT5G64860 or G-1591 or AT2G40840 or EG10561.
- Maltotetraose + Phosphate → Amylotriose + 1-O-phosphono-alpha-D-glucopyranose in the cytosol. _RXN0_5182_Chae, encoded by EG10560.
- Maltose + Linear maltodextrin → D-Glucose in the cytosol. _RXN_12193_Chae, encoded by G-12578.
- CPD0-1027 + H2O → D-Glucose in the cytosol. _RXN_9024_Chae, encoded by YIL099W.
- CPD0-1027 + Phosphate → 1-O-phosphono-alpha-D-glucopyranose in the cytosol. _RXN_9025_Chae, encoded by YPR160W or HS02178 or HS02099 or HS00949.
- CPD0-971 → CPD0-1027 in the cytosol. _RXN_19947_Chae, encoded by HS08717 or YPR184W.
- L Kynurenine + H2O → PROTON cy + L-Alanine + Anthranilate in the cytosol. _KYNURENINASE_RXN_Chae, encoded by G-5485 or G-11454 or HS03952.
- L-Tryptophan + TRNA(Trp) + ATP ⇌ AMP + Diphosphate + L-Tryptophanyl-tRNA(Trp) in the cytosol. _TRYPTOPHAN__TRNA_LIGASE_RXN_Chae, encoded by EG11030.
- 5-phosphonato-alpha-D-ribose cyclic-1,2-phosphate + H2O → PROTON cy + 1,5-di-O-phosphonato-alpha-D-ribofuranose in the cytosol. _RXN0_6710_Chae, encoded by G-44622 or EG10725.
- Cyclic de-hypoxanthine futalosine ⇌ 1,4-dihydroxy-6-naphthoate + entidad molecular in the cytosol. _RXN_10622_Chae, encoded by G-11333 or G-17742.
- 3-(4-Hydroxyphenyl)pyruvate + O2 → CO2 + Homogentisate in the cytosol. _4_HYDROXYPHENYLPYRUVATE_DIOXYGENASE_RXN_Chae, encoded by G-2326 or G-9316 or G-10608.
- O2 + Homogentisate → PROTON cy + 4 Maleylacetoacetate in the cytosol. _HOMOGENTISATE_12_DIOXYGENASE_RXN_Chae, encoded by HS03728 or G-9320 or G-9323.
- 4 Maleylacetoacetate ⇌ 4 Fumarylacetoacetate in the cytosol. _MALEYLACETOACETATE_ISOMERASE_RXN_Chae, encoded by HS02114 or G-9327.
- H2O + 4 Fumarylacetoacetate → PROTON cy + Fumarate + Acetoacetate in the cytosol. _FUMARYLACETOACETASE_RXN_Chae, encoded by G-9329 or HS02536.
- LL-2,6-Diaminoheptanedioate → Meso-2,6-Diaminoheptanedioate in the cytosol. _DIAMINOPIMEPIM_RXN_Chae, encoded by G-4881 or G-5086 or EG10209.
- LysW-L-ornithine + H2O → Ornithine + LysW-C-Terminal-L-Glutamate in the cytosol. _RXN_15004_Chae, encoded by G-17816.
- Ornithine → L-Proline + Ammonia in the cytosol. _ORNITHINE_CYCLODEAMINASE_RXN_Chae, encoded by G-44138 or G-9007.
- Ornithine ⇌ Orn D in the cytosol. _ORNITHINE_RACEMASE_RXN_Chae, encoded by G-11574 or G-58279.
- Orn D ⇌ (2R,4S)-2,4-diaminopentanoate in the cytosol. _ORNMUTST_RXN_Chae, encoded by G-9592 or G-9593.
- O-Phospho-4-hydroxy-L-threonine + NAD+ ⇌ 1-Amino-3-(phosphohydroxy)propan-2-one + CO2 + NADH in the cytosol. _RXN_13179_Chae, encoded by EG10691.
- 1-Amino-3-(phosphohydroxy)propan-2-one + 1-deoxy-D-xylulose 5-phosphate → PROTON cy + Pyridoxine 5'-phosphate + Phosphate + 2 H2O in the cytosol. _PDXJ_RXN_Chae, encoded by EG10693.
- O2 + Pyridoxine 5'-phosphate → Hydrogen peroxide + Pyridoxal 5'-phosphate in the cytosol. _PNPOXI_RXN_Chae, encoded by G-15540 or YBR035C or HS03105 or EG11487.
- 3'-phosphoadenosine 5'-{3-[(3R)-4-{[3-({2-[(L-3-aminobutanoyl)sulfanyl]ethyl}amino)-3-oxopropyl]amino}-3-hydroxy-2,2-dimethyl-4-oxobutyl] dihydrogen diphosphate} → Ammonia + Crotonoyl-CoA in the cytosol. _43114_RXN_Chae, encoded by G-10296.
- L-Lysine + TRNA(Lys) + ATP ⇌ L-Lysine-tRNA (Lys) + Diphosphate + AMP in the cytosol. _LYSINE__TRNA_LIGASE_RXN_Chae, encoded by EG10553 or EG10552.
- Geranyl diphosphate + Isopentenyl diphosphate → Farnesyl diphosphate + Diphosphate in the cytosol. _FPPSYN_RXN_Chae, encoded by YJL167W or AT4G17190 or G-9077 or G-9269 or AT5G47770 or GGPS1-C or SGN-U313326 or HS07859 or HS08528 or G-11193 or G185E-7675 or G-44224 or G-44303 or EG10508.
- 5 Isopentenyl diphosphate + Farnesyl diphosphate → All-trans-Octaprenyl diphosphate + 5 Diphosphate in the cytosol. _RXN_8992_Chae, encoded by EG10017.
- 8 Isopentenyl diphosphate + Farnesyl diphosphate → 8 Diphosphate + Di trans poly cis Undecaprenyl diphosphate in the cytosol. _RXN_8999_Chae, encoded by G6092.
- Di trans poly cis Undecaprenyl diphosphate + H2O → PROTON cy + (2Z,6Z,10Z,14Z,18Z,22Z,26Z,30Z,34E,38E)-3,7,11,15,19,23,27,31,35,39,43-undecamethyltetratetraconta-2,6,10,14,18,22,26,30,34,38,42-undecaen-1-yl phosphate + Phosphate in the cytosol. _UNDECAPRENYL_DIPHOSPHATASE_RXN_Chae, encoded by EG11665 or EG10705 or G6439.
- Farnesyl diphosphate + Isopentenyl diphosphate → Geranylgeranyl diphosphate + Diphosphate in the cytosol. _FARNESYLTRANSTRANSFERASE_RXN_Chae, encoded by AT4G36810 or AT2G23800 or AT3G14550 or AT2G18640 or AT1G49530 or G-9077 or GGPS1-C or YPL069C or G-11193 or HS07859 or G-11385 or G-11337 or G-12457 or G-17754 or G-27103 or G-27190 or G-44223 or G-44224 or G-44303.
- 2 1,2-diacyl-sn-glycero-3-phospho-(1'-sn-glycerol) → Cardiolipin + Glycerol in the cytosol. _CARDIOLIPSYN_RXN_Chae, encoded by G6406 or EG11608.
- Glycerol + NAD+ → PROTON cy + Dihydroxyacetone + NADH in the cytosol. _GLYCDEH_RXN_Chae, encoded by G-3541 or EG11904.
- Dihydroxyacetone + ATP → PROTON cy + Dihydroxyacetone phosphate + ADP in the cytosol. _GLYCERONE_KINASE_RXN_Chae, encoded by G-3542 or G-10009 or G-12188 or YML070W or G-14814 or YFL053W.
- Acyl-[acyl-carrier protein] + 1 Acyl sn glycerol 3 phosphate → a 1,2-diacyl-sn-glycerol 3-phosphate + Acyl carrier protein in the cytosol. _1_ACYLGLYCEROL_3_P_ACYLTRANSFER_RXN_Chae, encoded by G-10763 or AT4G30580 or YDL052C or EG11377.
- Acyl-[acyl-carrier protein] + Glycerol 3-phosphate → 1 Acyl sn glycerol 3 phosphate + Acyl carrier protein in the cytosol. _RXN_10462_Chae, encoded by AT1G32200 or HS04350 or EG10740.
- Ammonia + 2 ATP + Bicarbonate → 2 ADP + Carbamoyl phosphate + 2 PROTON cy + Phosphate in the cytosol. _RXN_13202_Chae, encoded by HS00415.
- Chorismate → Prephenate in the cytosol. _CHORISMATEMUT_RXN_Chae, encoded by G-279 or G-286 or AT3G29200 or AT5G10870 or AT1G69370 or G-12215 or EG11039 or EG10707.
- Prephenate + NAD+ → 3-(4-Hydroxyphenyl)pyruvate + CO2 + NADH in the cytosol. _PREPHENATEDEHYDROG_RXN_Chae, encoded by G-16085 or EG11039.
- Chorismate → 4-Hydroxybenzoate + Pyruvate in the cytosol. _CHORPYRLY_RXN_Chae, encoded by G-17958 or G-34507 or G-44338 or G185E-7203 or G-55295 or G-58116 or G-58118 or EG11369.
- L-Malate + NADP+ → Pyruvate + CO2 + NADPH in the cytosol. _MALIC_NADP_RXN_Chae, encoded by G7293 or me1.
- L-Malate + CoA + ATP ⇌ Phosphate + (3S)-3-Carboxy-3-hydroxypropanoyl-CoA + ADP in the cytosol. _MALATE__COA_LIGASE_RXN_Chae, encoded by G-3284 or G-3285.
- (3R)-3-Hydroxybutanoyl-CoA ⇌ CoA + PHB in the cytosol. _RXN1_42_Chae, encoded by G-9970 or G6751.
- PHB + H2O → (R)-3-Hydroxybutanoate in the cytosol. _31175_RXN_Chae, encoded by G-12287.
- (R)-3-Hydroxybutanoate + NAD+ → Acetoacetate + NADH + PROTON cy in the cytosol. _3_HYDROXYBUTYRATE_DEHYDROGENASE_RXN_Chae, encoded by HS08987 or HS08579.
- 2,3,4-saturated fatty acid(1-) + CoA + ATP ⇌ 2,3,4-saturated fatty acyl CoA(4-) + Diphosphate + AMP in the cytosol. _ACYLCOASYN_RXN_Chae, encoded by AT3G05970 or AT5G27600 or HS07766 or HS06695 or HS05377 or HS02532 or HS00935 or HS01349 or HS15193 or HS04703 or YER015W or EG12357 or EG11530.
- cis-3-Enoyl-CoA ⇌ 2,3-trans-enoyl CoA in the cytosol. _ENOYL_COA_DELTA_ISOM_RXN_Chae, encoded by G-9338 or YLR284C or HS03615 or G1G01-2277 or G7212 or EG10279.
- Sedoheptulose 7-phosphate ⇌ D-Glycero-D-manno-heptose 7-phosphate in the cytosol. _RXN0_4301_Chae, encoded by G-11949 or G6106.
- O-Phospho-L-serine + H2O → L-Serine + Phosphate in the cytosol. _RXN0_5114_Chae, encoded by AT1G18640 or HS07370 or EG10727 or EG11934 or EG10945.
- TRNA(Ser) + L-Serine + ATP ⇌ L-Seryl-tRNA(Ser) + Diphosphate + AMP in the cytosol. _SERINE__TRNA_LIGASE_RXN_Chae, encoded by G-11404 or EG10947.
- D-Ribulose 1,5-bisphosphate + O2 → 2-Phosphoglycolate + 3-Phospho-D-glycerate + 2 PROTON cy in the cytosol. _RXN_961_Chae, encoded by AT5G38430 or AT1G67090 or AT5G38410 or ATCG00490 or AT5G38420 or G-526 or G-527.
- 2-Phosphoglycolate + H2O → Glycolate + Phosphate in the cytosol. _GPH_RXN_Chae, encoded by AT5G47760 or AT5G36790 or AT5G36700 or EG10727 or EG11871.
- Glycolate + O2 → Glyoxylate + Hydrogen peroxide in the cytosol. _RXN_969_Chae, encoded by AT3G14420.
- TRNA(Arg) + L-Arginine + ATP ⇌ L-Arginyl-tRNA(Arg) + Diphosphate + AMP in the cytosol. _ARGININE__TRNA_LIGASE_RXN_Chae, encoded by EG10071.
- TRNA(Ile) + L-Isoleucine + ATP ⇌ L-Isoleucyl-tRNA(Ile) + Diphosphate + AMP in the cytosol. _ISOLEUCINE__TRNA_LIGASE_RXN_Chae, encoded by EG10492.
- L-Histidinol phosphate + H2O → L-Histidinol + Phosphate in the cytosol. _HISTIDPHOS_RXN_Chae, encoded by G-10904 or AT4G39120 or G18NG-10362 or EG10727 or EG10445.
- H2O + N-Succinyl-LL-2,6-diaminoheptanedioate → LL-2,6-Diaminoheptanedioate + Succinate in the cytosol. _SUCCDIAMINOPIMDESUCC_RXN_Chae, encoded by G-4921 or EG10208.
- 5-Aminoimidazole ribonucleotide + CO2 → 5-amino-1-(5-phospho-D-ribosyl)imidazole-4-carboxylate + 2 PROTON cy in the cytosol. _AIRCARBOXY_RXN_Chae, encoded by YOR128C or HS05155.
- D Glucono 1 5 lactone + H2O → PROTON cy + D-Gluconate in the cytosol. _GLUCONOLACT_RXN_Chae, encoded by G-10110.
- D-Galacturonate ⇌ D-Tagaturonate in the cytosol. _GALACTUROISOM_RXN_Chae, encoded by G-15952 or G81.
- NADP+ + H2O → NAD+ + Phosphate in the cytosol. _RXN_5822_Chae, encoded by G-6361 or EG10727.
- NAD+ + H2O → AMP + NMN + 2 PROTON cy in the cytosol. _NADPYROPHOSPHAT_RXN_Chae, encoded by YGL067W or G-6321 or G-6341.
- NMN + H2O ⇌ N Ribosylnicotinamide + Phosphate in the cytosol. _RXN_5841_Chae, encoded by G-6321 or G-6361 or HS05981.
- N Ribosylnicotinamide + ATP → PROTON cy + NMN + ADP in the cytosol. _RIBOSYLNICOTINAMIDE_KINASE_RXN_Chae, encoded by G-6302 or G3O-4113 or EG11335.
- NMN + H2O → D-Ribose 5-phosphate + Nicotinamide + PROTON cy in the cytosol. _NMNNUCLEOSID_RXN_Chae, no gene assigned.
- Nicotinamide + H2O → Ammonia + Nicotinate in the cytosol. _NICOTINAMID_RXN_Chae, encoded by YGL037C or G-11947 or EG11135.
- GDP + ATP ⇌ GTP + ADP in the cytosol. _GDPKIN_RXN_Chae, encoded by HS04463 or HS00300 or AT4G09320 or YKL067W or EG10650 or EG10032.
- ATP + GDP → AMP + Guanosine 3',5'-bis(diphosphate) + PROTON cy in the cytosol. _GDPPYPHOSKIN_RXN_Chae, encoded by EG10966 or EG10835.
- (2R)-2-(carboxymethyl)-5-oxo-2,5-dihydrofuran-2-carboxylic acid → PROTON cy + Cis,cis-Butadiene-1,2,4-tricarboxylate in the cytosol. _5512_RXN_Chae, encoded by G-2287 or G-10852.
- Cis-octadec-11-enoyl-[acyl-carrier protein] (n-C18:1) + H2O ⇌ (11Z)-octadec-11-enoate + Acyl carrier protein + PROTON pe in the periplasm. _RXN_9555_Chae, encoded by EG11542.
- 2 a reduced c-type cytochrome + Nitrous oxide + 2 PROTON pe → 2 Cytochromes-C-Oxidized + Nitrogen + H2O in the periplasm. _RXN_12130_Chae, encoded by G-255 or G-80455.
- 2 a reduced c-type cytochrome + 2 Nitric oxide + 2 PROTON pe → 2 Cytochromes-C-Oxidized + Nitrous oxide + H2O in the periplasm. _NITRIC_OXIDE_REDUCTASE_RXN_Chae, encoded by G-15280 or G-15279 or G-15277 or G-15276 or G-15264 or G-15263 or G-15261 or G-15266 or G-15267 or G-253 or G-254.
- CPD-17969 ⇌ CPD-18809 + PROTON pe + Di trans poly cis Undecaprenyl diphosphate in the periplasm. _RXN_16691_Chae, no gene assigned.
- CPD-17926 ⇌ CPD-17986 + Di trans poly cis Undecaprenyl diphosphate + PROTON pe in the periplasm. _RXN_16687_Chae, no gene assigned.
- CPD-17947 ⇌ CPD-17988 + Di trans poly cis Undecaprenyl diphosphate + PROTON pe in the periplasm. _RXN_16690_Chae, no gene assigned.
- CPD-17932 ⇌ CPD0-2579 + Di trans poly cis Undecaprenyl diphosphate + PROTON pe in the periplasm. _RXN_16689_Chae, no gene assigned.
- CPD-17968 ⇌ CPD-17987 + Di trans poly cis Undecaprenyl diphosphate + PROTON pe in the periplasm. _RXN_16688_Chae, no gene assigned.
- CPD-17927 ⇌ CPD-17985 + Di trans poly cis Undecaprenyl diphosphate + PROTON pe in the periplasm. _RXN_16685_Chae, no gene assigned.
- Nitrite + 2 PROTON pe + a reduced c-type cytochrome → Nitric oxide + Cytochromes-C-Oxidized + H2O in the periplasm. _RXN_15838_Chae, encoded by G-250. Closed in the default model.
- GTP + H2O → PROTON cy + Formate + (2R,3S)-3-(2-amino-4-oxo-3,4,7,8-tetrahydropteridin-6-yl)-2,3-dihydroxypropyl tetrahydrogen triphosphate in the cytosol. _GTP_CYCLOHYDRO_I_RXN_Chae, encoded by G-6781 or AT3G07270 or HS05586 or BSU22780 or G-17940 or EG11375.
- (2R,3S)-3-(2-amino-4-oxo-3,4,7,8-tetrahydropteridin-6-yl)-2,3-dihydroxypropyl tetrahydrogen triphosphate + H2O → PROTON cy + Dihydroneopterin monophosphate + Diphosphate in the cytosol. _H2NEOPTERINP3PYROPHOSPHOHYDRO_RXN_Chae, encoded by G-10191 or AT1G68760 or EG11138.
- Dihydroneopterin monophosphate + H2O → Dihydroneopterin + Phosphate in the cytosol. _DIHYDRONEOPTERIN_MONO_P_DEPHOS_RXN_Chae, no gene assigned.
- Dihydroneopterin → Glycolaldehyde + 6-hydroxymethyl dihydropterin in the cytosol. _H2NEOPTERINALDOL_RXN_Chae, encoded by G-6762 or AT3G11750 or G-15928 or G-34501 or EG11673.
- Beta D-Galactose ⇌ D-Galactose in the cytosol. _ALDOSE1EPIM_RXN_Chae, encoded by G-4582 or G-4661 or HS07125 or EG11698.
- D-Galactose + ATP → PROTON cy + Alpha-D-Galactose 1-phosphate + ADP in the cytosol. _GALACTOKIN_RXN_Chae, encoded by G-182 or AT3G06580 or G-12066 or HS03112 or EG10363.
- 5 Dehydro 4 deoxy D glucuronate → (3R,4S)-2,3,4-trihydroxy-3,4-dihydro-2H-pyran-6-carboxylic acid in the cytosol. _RXN_16475_Chae, no gene assigned.
- 5 Dehydro 4 deoxy D glucuronate ⇌ (4S)-4,6-Dihydroxy-2,5-dioxohexanoate in the cytosol. _53117_RXN_Chae, encoded by G-14833 or G-43933 or G7463.
- Phosphate + Linear maltodextrin → 1-O-phosphono-alpha-D-glucopyranose in the cytosol. _RXN_12171_Chae, encoded by G-12579.
- starch + H2O ⇌ Linear maltodextrin + Maltose + D-Glucose in the extracellular. _RXN_12190_Chae, encoded by G-12577.
- 1-nonanecarboxylate + ATP + CoA → Decanoyl CoA + AMP + Diphosphate in the cytosol. _RXN_13614_Chae, encoded by G-15306 or G-15307.
- Deoxycytidine + ATP → DCMP + ADP in the cytosol. _DEOXYCYTIDINE_KINASE_RXN_Chae, encoded by HS08100 or BSU00140 or AT1G72040.
- ATP + DCMP → ADP + DCDP in the cytosol. _RXN_7913_Chae, encoded by HS08663 or AT5G26667 or G-180 or EG11265.
- AMP + ATP → 2 ADP in the cytosol. _ADENYL_KIN_RXN_Chae, encoded by HS07943 or YDR226W or AT5G60340 or EG10032.
- (-)-4-hydroxy-alpha-[(methylamino)methyl]benzenemethanol → 4-Hydroxyphenylacetaldehyde + Mma in the cytosol. _SYNEPHRINE_DEHYDRATASE_RXN_Chae, no gene assigned.
- 1-(4-Hydroxyphenyl)-2-aminoethanol → 4-Hydroxyphenylacetaldehyde + Ammonia in the cytosol. _OCTOPAMINE_DEHYDRATASE_RXN_Chae, no gene assigned.
- Dopamine + H2O + O2 → 3,4-Dihydroxyphenylacetaldehyde + Ammonia + Hydrogen peroxide in the cytosol. _RXN6666_4_Chae, encoded by HS01798 or G-17923 or G-17924.
- 3,4-Dihydroxyphenylacetaldehyde + NAD+ + H2O → 2 PROTON cy + 3-4-Dihydroxyphenylacetate + NADH in the cytosol. _RXN6666_5_Chae, encoded by HS01061.
- Tyramine + O2 + H2O → 4-Hydroxyphenylacetaldehyde + Ammonia + Hydrogen peroxide in the cytosol. _RXN_5821_Chae, encoded by G-17923 or G-17924.
- GTP + 3 H2O → 2,5-Diamino-6-(ribosylamino)-4-(3H)-pyrimidinone 5'-phosphate + Formate + Diphosphate + 2 PROTON cy in the cytosol. _GTP_CYCLOHYDRO_II_RXN_Chae, encoded by YBL033C or AT5G64300 or G-34500 or G-58286 or EG11331.
- 2,5-Diamino-6-(ribosylamino)-4-(3H)-pyrimidinone 5'-phosphate → Dihydroneopterin monophosphate + H2O in the cytosol. _RXN_15730_Chae, encoded by G-34499.
- N-(N-acetyl-4-O-(2-(acetylamino)-2-deoxy-beta-D-glucopyranosyl)-1,6-anhydro-beta-muramoyl)-L-alanyl-D-gamma-glutamyl-(6R)-6-carboxy-L-lysyl-D-alanine + H2O ⇌ N-Acetyl-D-glucosamine(anhydrous)N-Acetylmuramic acid + CPD0-1082 in the cytosol. _RXN0_5225_Chae, encoded by G-55111 or G6452 or EG10041.
- N-Acetyl-D-glucosamine(anhydrous)N-Acetylmuramic acid + H2O ⇌ 2-Acetamido-2-deoxy-D-glucose + (2R)-2-{[(1R,2S,3R,4R,5R)-4-(acetylamino)-2-hydroxy-6,8-dioxabicyclo[3.2.1]oct-3-yl]oxy}propanoic acid in the cytosol. _RXN0_5226_Chae, encoded by G-55108 or G6567.
- H2O → CPD0-2350 + CPD0-2352 in the cytosol. _RXN0_6485_Chae, encoded by EG10859.
- CPD0-2352 + Phosphate → CPD0-2354 + Ribonucleoside diphosphate in the cytosol. _RXN0_6481_Chae, no gene assigned.
- CPD0-2352 ⇌ CPD0-2354 + ribonucleoside 5'-monophosphate in the cytosol. _RXN0_6483_Chae, encoded by EG11547 or EG10858.
- CPD0-2354 + H2O → an uncharged tRNA + a tRNA fragment in the cytosol. _RXN0_6480_Chae, encoded by EG10862 or EG30069.
- CPD0-2352 + H2O → CPD0-2353 + a tRNA fragment in the cytosol. _31265_RXN_Chae, encoded by EG10862 or EG30069.
- CPD0-2353 → an uncharged tRNA + a nucleoside 5'-monophosphate in the cytosol. _RXN0_6484_Chae, encoded by EG11547 or EG10858.
- CPD0-2351 + H2O ⇌ CPD0-2352 + a nucleoside 5'-monophosphate in the cytosol. _RXN0_6479_Chae, encoded by EG11620 or EG10743.
- CPD0-2353 + Phosphate → an uncharged tRNA + Ribonucleoside diphosphate in the cytosol. _RXN0_6482_Chae, no gene assigned.
- H2O → CPD0-2350 + CPD0-2351 in the cytosol. _RXN0_6478_Chae, encoded by EG10859.
- CPD0-2351 + H2O → CPD0-2354 + ribonucleoside 5'-monophosphate in the cytosol. _RXN0_4222_Chae, encoded by G7175.
- PHOSPHONOMETHYL GROUP + ATP → UXNHAIRVTPGNPL-KVTDHHQDSA-J + Adenine in the cytosol. _RXN0_6732_Chae, encoded by EG10718 or EG10716 or EG10717 or EG10721.
- UXNHAIRVTPGNPL-KVTDHHQDSA-J + H2O → 1-O-(methylphosphinato)-5-O-phosphonato-alpha-D-ribofuranose + Diphosphate + PROTON cy in the cytosol. _RXN0_6733_Chae, encoded by EG10722.
- CPD-17927 + H2O ⇌ CPD-17926 + D-Alanine in the periplasm. _RXN_16649_Chae, encoded by EG10203 or EG10201 or EG11893 or EG12867 or EG10202 or EG10748 or EG10605 or G7265.
- CPD-17926 + Glycine ⇌ CPD-17969 + D-Alanine in the periplasm. _RXN_16665_Chae, encoded by EG11253.
- CPD-17926 + H2O ⇌ CPD-17968 + D-Alanine in the periplasm. _RXN_16664_Chae, encoded by EG11253.
- CPD-17926 + CPD-17931 ⇌ CPD-17947 + D-Alanine in the periplasm. _RXN_16660_Chae, encoded by EG11253 or G6904.
- CPD-17927 + CPD-17931 ⇌ CPD-17932 + D-Alanine in the periplasm. _RXN_16659_Chae, encoded by EG10748 or EG10605 or EG10341 or EG10606.
- 3'-phosphoadenosine 5'-{3-[(3R)-4-({3-[(2-{[3,8-dioxooct-5-enoyl]sulfanyl}ethyl)amino]-3-oxopropyl}amino)-3-hydroxy-2,2-dimethyl-4-oxobutyl] dihydrogen diphosphate} + NADP+ + H2O → 3-oxo-5,6-dehydrosuberyl-CoA + NADPH + 2 PROTON cy in the cytosol. _RXNMETA_12672_Chae, encoded by G6708.
- 3'-phosphoadenosine 5'-{3-[(3R)-4-({3-[(2-{[3,8-dioxooct-5-enoyl]sulfanyl}ethyl)amino]-3-oxopropyl}amino)-3-hydroxy-2,2-dimethyl-4-oxobutyl] dihydrogen diphosphate} → 2-oxepin-2(3H)-ylideneacetyl-CoA + H2O in the cytosol. _RXNMETA_12671_Chae, encoded by G6708.
- 2 CPD1G-1353 ⇌ CPD1G-854 + (Glc)2 in the periplasm. _RXN1G_1151_Chae, encoded by G185E-8100 or G185E-6081 or G185E-4246.
- 2 CPD1G-1346 ⇌ CPD1G-853 + (Glc)2 in the periplasm. _RXN1G_1150_Chae, encoded by G185E-8100 or G185E-6081 or G185E-4246.
- 2 CPD1G-1345 ⇌ CPD1G-852 + (Glc)2 in the periplasm. _RXN1G_1149_Chae, encoded by G185E-8100 or G185E-6081 or G185E-4246.
- AMP + H2O → Adenosine + Phosphate in the cytosol. _AMP_DEPHOSPHORYLATION_RXN_Chae, encoded by HS04074 or HS05981 or EG10727.
- TRNA(Tyr) + L-Tyrosine + ATP ⇌ L-Tyrosyl-tRNA(Tyr) + Diphosphate + AMP in the cytosol. _TYROSINE__TRNA_LIGASE_RXN_Chae, encoded by EG11043.
- TRNA(Leu) + L-Leucine + ATP ⇌ L-Leucyl-tRNA(Leu) + Diphosphate + AMP in the cytosol. _LEUCINE__TRNA_LIGASE_RXN_Chae, encoded by EG10532.
- Acceptor beta-D-glucuronoside + H2O ⇌ D-Glucuronate + Alcohol in the cytosol. _BETA_GLUCURONID_RXN_Chae, encoded by G-58340 or EG11055.
- D-Glucuronate ⇌ gluconuronate in the cytosol. _RXN_14693_Chae, no gene assigned.
- gluconuronate ⇌ D-Fructuronate in the cytosol. _GLUCUROISOM_RXN_Chae, encoded by G-15952 or G81.
- 4 Sulfur + O2 + 4 H2O → 2 Hydrogen sulfide + 4 PROTON cy + 2 Sulfite in the cytosol. _1131155_RXN_Chae, encoded by G-9541.
- Phenethylamine + O2 + H2O → Phenylacetaldehyde + Ammonia + Hydrogen peroxide in the cytosol. _AMINEPHEN_RXN_Chae, encoded by G-10406 or EG13139.
- Phenylacetaldehyde + H2O + NAD+ → Phenylacetic acid + NADH + 2 PROTON cy in the cytosol. _PHENDEHYD_RXN_Chae, encoded by G-11841 or G-38 or G-12088 or G-14769 or HS01061 or G7961.
- Phenylacetic acid + ATP + CoA ⇌ Phenylacetyl-CoA + AMP + Diphosphate in the cytosol. _RXN_10819_Chae, encoded by G-9384 or G-44233.
- ATP + 4-Amino-5-hydroxymethyl-2-methylpyrimidine → PROTON cy + ADP + 4-Amino-2-methyl-5-phosphomethylpyrimidine in the cytosol. _OHMETPYRKIN_RXN_Chae, encoded by AT1G22940 or BSU11710 or G3O-33466 or G3O-34143 or G7259 or G7135.
- UDP + ATP ⇌ UTP + ADP in the cytosol. _UDPKIN_RXN_Chae, encoded by HS04463 or HS00300 or AT4G09320 or YKL067W or EG10650 or EG10032.
- Cytidine + ATP → CMP + ADP + PROTON cy in the cytosol. _CYTIKIN_RXN_Chae, encoded by HS05429 or HS07003 or YNR012W or G-44363 or EG11701.
- D-Xylose ⇌ D-Xylulose in the cytosol. _XYLISOM_RXN_Chae, encoded by G-14645 or EG11074.
- Pyridoxal + ATP → Pyridoxal 5'-phosphate + PROTON cy + ADP in the cytosol. _PYRIDOXKIN_RXN_Chae, encoded by G-15543 or G-15544 or G3O-10 or HS08466 or G6879 or G7259.
- ATP + Pyridoxine → PROTON cy + ADP + Pyridoxine 5'-phosphate in the cytosol. _PNKIN_RXN_Chae, encoded by G3O-10 or HS08466 or G7259.
- L-Lactaldehyde + NAD+ + H2O → L-Lactate + NADH + 2 PROTON cy in the cytosol. _LACTALDDEHYDROG_RXN_Chae, encoded by G-9416 or G-12540 or G-12538 or G-18013 or BSU31220 or EG10035.
- 5-Hydroxyisourate + H2O → 5-Hydroxy-2-oxo-4-ureido-2,5-dihydro-1H-imidazole-5-carboxylate + PROTON cy in the cytosol. _35217_RXN_Chae, encoded by G-10283 or AT5G58220 or G-17773 or G7058.
- ATP + H2O → ADP + Phosphate + PROTON cy in the cytosol. _DM_ATP_cy_Chae, no gene assigned.
- Methane (_CH4_ou) → Methane (_CH4_ex) in the extracellular. _ou_CH4, no gene assigned.
- Methanol (_METOH_ou) ⇌ Methanol (_METOH_ex) in the extracellular. _ou_METOH, no gene assigned.
- O2 (_OXYGEN_MOLECULE_ou) → O2 (_OXYGEN_MOLECULE_ex) in the extracellular. _ou_O2, no gene assigned.
- Nitrate (_NITRATE_ou) → Nitrate (_NITRATE_ex) in the extracellular. _ou_NO3, no gene assigned.
- Phosphate (_Pi_ou) → Phosphate (_Pi_ex) in the extracellular. _ou_Pi, no gene assigned.
- Fe2+ (_FE_2_ou) → Fe2+ (_FE_2_ex) in the extracellular. _ou_FE_2, no gene assigned.
- Sodium (_NA__ou) → Sodium (_NA__ex) in the extracellular. _ou_NA_, no gene assigned.
- Magnesium (_MG_2_ou) → Magnesium (_MG_2_ex) in the extracellular. _ou_MG_2, no gene assigned.
- Co2+ (_CO_2_ou) → Co2+ (_CO_2_ex) in the extracellular. _ou_CO_2, no gene assigned.
- Chloride (_CL__ou) → Chloride (_CL__ex) in the extracellular. _ou_CL_, no gene assigned.
- Sulfate (_SULFATE_ou) → Sulfate (_SULFATE_ex) in the extracellular. _ou_SO4, no gene assigned.
- CPD-17989 → N-(N-acetyl-4-O-(2-(acetylamino)-2-deoxy-beta-D-glucopyranosyl)-1,6-anhydro-beta-muramoyl)-L-alanyl-D-gamma-glutamyl-(6R)-6-carboxy-L-lysyl-D-alanine in the periplasm. _RXN_17391_Chae, encoded by EG11373 or EG10950 or EG10246 or G7533 or G7410 or G7457 or G6622.
- ATP + 5-Phospho-alpha-D-ribose 1-diphosphate → 1-(5-Phosphoribosyl)-ATP + Diphosphate in the cytosol. _ATPPHOSPHORIBOSYLTRANS_RXN_Chae, encoded by G-216 or AT1G58080 or AT1G09795 or EG10449.
- (3S)-3-hydroxy-3-methylglutaryl-CoA → Acetoacetate + Acetyl-CoA in the cytosol. _HYDROXYMETHYLGLUTARYL_COA_LYASE_RXN_Chae, encoded by G-9191 or HS04116 or G-12374.
- H2O + 3-Methylglutaconyl-CoA ⇌ (3S)-3-hydroxy-3-methylglutaryl-CoA in the cytosol. _METHYLGLUTACONYL_COA_HYDRATASE_RXN_Chae, encoded by HS07490 or G-12377 or G-43710.
- UDP-3-O-(3-hydroxytetradecanoyl)-N-acetylglucosamine + H2O → UDP-3-O-[(3R)-3-hydroxytetradecanoyl]-alpha-D-glucosamine + Acetate in the cytosol. _UDPACYLGLCNACDEACETYL_RXN_Chae, encoded by EG10265.
- H2O + UDP-2,3-bis(3-hydroxytetradecanoyl)glucosamine → 2 PROTON cy + 2,3-Bis(3-hydroxytetradecanoyl)-beta-D-glucosaminyl 1-phosphate + UMP in the cytosol. _LIPIDXSYNTHESIS_RXN_Chae, encoded by G-55034 or G-55035 or EG12666.
- 5-Phospho-alpha-D-ribose 1-diphosphate + Orotate ⇌ Orotidine 5'-phosphate + Diphosphate in the cytosol. _OROPRIBTRANS_RXN_Chae, encoded by AT3G54470 or BSU15560 or YML106W or YMR271C or EG10808.
- (9-D-Ribosylxanthine)-5'-phosphate + H2O → Xanthosine + Phosphate in the cytosol. _XMPXAN_RXN_Chae, encoded by HS01216 or HS05981.
- Octadecanoate (n-C18:0) + CoA + ATP ⇌ Stearoyl-CoA (n-C18:0CoA) + AMP + Diphosphate in the cytosol. _RXN_16380_Chae, no gene assigned.
- (2S,3S,4R,5R,6R)-5-acetamido-6-({[({[(2R,3S,4R,5R)-5-(2,4-dioxo-3,4-dihydropyrimidin-1(2H)-yl)-3,4-dihydroxytetrahydrofuran-2-yl]methoxy}phosphinato)oxy]phosphinato}oxy)-3,4-dihydroxytetrahydro-2H-pyran-2-carboxylate ⇌ DZOGQXKQLXAPND-ALERELDYSA-N in the cytosol. _RXN_16259_Chae, encoded by G-10027.
- 1.5e-06 Octadecanoate (n-C18:0) → FAME in the cytosol. _BM_FAME_Chae, no gene assigned.